E_coli_KTE31_388739.3_gf_NN (MGXlab/DNNGIOR): biotin biosynthesis I
Organism: an organism or community that the file does not name
9 reactions.
The model file names no subsystems; reactions are grouped by the subsystem or pathway that their identifiers have in BiGG, VMH, KEGG or MetaCyc, so a group may be only a fragment of its pathway.

- Enoylpimeloyl-ACP-methyl-esters + NADPH + H+ ⇌ O-[S-(6-methoxycarbonylhexanoyl)pantetheine-4'-phosphoryl]-L-serine(1-) residue + NADP in the cytosol. RXN-11482 (EC 1.3.1.10), no gene assigned.
- S-Adenosyl-L-methionine + Malonyl-acyl-carrierprotein- ⇌ S-Adenosyl-homocysteine + Malonyl-acp-methyl-ester in the cytosol. rxn41452_c0 (EC 2.1.1.197), no gene assigned.
- Malonyl-acp-methyl-ester + Malonyl-acyl-carrierprotein- ⇌ 3-Ketoglutaryl-ACP-methyl-ester + CO2 + ACP in the cytosol. rxn47768_c0, no gene assigned.
- 3-Ketoglutaryl-ACP-methyl-ester + NADPH + H+ ⇌ 3-Hydroxyglutaryl-ACP-methyl-ester + NADP in the cytosol. 3-oxo-glutaryl-[acp] methyl ester reductase (EC 1.1.1.100), no gene assigned.
- 3-Hydroxyglutaryl-ACP-methyl-ester → H2O + Enoylglutaryl-ACP-methyl-esters in the cytosol. RXN-11477 (EC 4.2.1.59), no gene assigned.
- Enoylglutaryl-ACP-methyl-esters + NADPH + H+ ⇌ Glutaryl-ACP-methyl-esters + NADP in the cytosol. RXN-11478 (EC 1.3.1.10), no gene assigned.
- Malonyl-acyl-carrierprotein- + Glutaryl-ACP-methyl-esters → 3-Ketopimeloyl-ACP-methyl-esters + CO2 + ACP in the cytosol. RXN-11479 (EC 2.3.1.41), no gene assigned.
- 3-Ketopimeloyl-ACP-methyl-esters + NADPH + H+ ⇌ 3-hydroxypimeloyl-ACP-methyl-esters + NADP in the cytosol. 3-oxo-pimeloyl-[acp] methyl ester reductase (EC 1.1.1.100), no gene assigned.
- Dethiobiotin + 2 S-Adenosyl-L-methionine + L-Cysteine → L-Alanine + 2 L-Methionine + BIOT + 2 5'-Deoxyadenosine in the cytosol. bioB (EC 2.8.1.6), no gene assigned.